One subsystem of AGORA 1.03 Acinetobacter pittii ANC 4052, a genome-scale metabolic model of Acinetobacter pittii ANC 4052: 23 reactions and 19 genes.

reaction | equation | compartment | EC | gene rule | PMID
L-aspartate oxidase | L-aspartate(1-) + H2O + O2 → Hydrogen peroxide + Ammonium + Oxaloacetate | cytosol | 1.4.3.16, 1.4.3.2 | g.31207.CDS.3513 | -
L-aspartate oxidase | L-aspartate(1-) + Fumarate → H+ + Iminoaspartate + Succinate | cytosol | 1.5.99 | - | -
quinolinate synthase | Dihydroxyacetone phosphate + Iminoaspartate → 2 H2O + phosphate + quinolinate(2-) | cytosol | 2.5.1.72 | 1217689.3.peg.1529 | -
Nicotinate-Nucleotide Diphosphorylase (Carboxylating) | 2 H+ + 5-Phospho-alpha-D-ribose 1-diphosphate + quinolinate(2-) → CO2 + Nicotinate D-ribonucleotide + Diphosphate | cytosol | 2.4.2.19 | 1217689.3.peg.940 | -
Nicotinate-Nucleotide Adenylyltransferase | ATP + H+ + Nicotinate D-ribonucleotide → Deamino-NAD+ + Diphosphate | cytosol | 2.7.7.1, 2.7.7.18 | - | -
NAD synthase (nh3) | ATP + Deamino-NAD+ + Ammonium → AMP + H+ + NAD+ + Diphosphate | cytosol | 6.3.1.5, 6.3.5.1 | 1217689.3.peg.1668 | -
NAD Synthase (Glutamine-Hydrolysing) | ATP + Deamino-NAD+ + L-glutamine + H2O → AMP + L-glutamate(1-) + H+ + NAD+ + Diphosphate | cytosol | 6.3.5.1 | g.31207.CDS.1540 | -
Nicotinate-nucleotide dimethylbenzimidazole phosphoribosyltransferase | 5,6-Dimethylbenzimidazole + Nicotinate D-ribonucleotide → N1-(5-Phospho-alpha-D-ribosyl)-5,6-dimethylbenzimidazole + H+ + Nicotinate | cytosol | 2.4.2.21 | g.31207.CDS.2179 | -
NAPRTase | H+ + Nicotinate + 5-Phospho-alpha-D-ribose 1-diphosphate → Nicotinate D-ribonucleotide + Diphosphate | cytosol | 2.4.2.11 | g.31207.CDS.96 | -
Nicotinate D-Ribonucleotide Phosphohydrolase | H2O + Nicotinate D-ribonucleotide → Nicotinate D-ribonucleoside + phosphate | cytosol | 3.1.3.-, 3.1.3.5 | g.31207.CDS.2422 | -
nucleotide phosphatase | H+ + Nicotinate + alpha-D-Ribose 1-phosphate ⇌ Nicotinate D-ribonucleoside + phosphate | cytosol | 2.4.2.1 | g.31207.CDS.802 | -
L-aspartate oxidase | L-aspartate(1-) + O2 → Hydrogen peroxide + H+ + Iminoaspartate | cytosol | 1.4.3.16 | g.31207.CDS.3513 | -
L-aspartate oxidase | L-aspartate(1-) + FMN → Reduced FMN + H+ + Iminoaspartate | cytosol | - | 1217689.3.peg.3532 | -
NAD Kinase | ATP + NAD+ → ADP + H+ + NADP+ | cytosol | 2.7.1.23 | g.31207.CDS.3639 | -
NAD kinase (dTTP) | dTTP + NAD+ → dTDP + H+ + NADP+ | cytosol | 2.7.1.23 | g.31207.CDS.3639 | -
NAD Nucleosidase | H2O + NAD+ → ADPribose + H+ + Nicotinamide | cytosol | 3.2.2.5, 3.2.2.6, 3.5.1.- | - | -
Nicotinamide Ribotide (NMN) Synthetase | H+ + Nicotinamide + 5-Phospho-alpha-D-ribose 1-diphosphate → NMN + Diphosphate | cytosol | 2.4.2.12 | g.31207.CDS.2313 | -
nicotinamide-nucleotide adenylyltransferase | ATP + H+ + NMN → NAD+ + Diphosphate | cytosol | 2.7.7.1, 2.7.7.18 | g.31207.CDS.3064 | -
NMN phosphatase | ADP + H+ + NMN → ATP + N-Ribosylnicotinamide | cytosol | - | g.31207.CDS.974 | -
Purine-Nucleoside Phosphorylase | phosphate + N-Ribosylnicotinamide ⇌ H+ + Nicotinamide + alpha-D-Ribose 1-phosphate | cytosol | 2.4.2, 2.4.2.1 | g.31207.CDS.802 | -
nicotinamidase | H2O + Nicotinamide → Nicotinate + Ammonium | cytosol | 3.5.1.19 | g.31207.CDS.355 | -
NAD(P) transhydrogenase (B-specific) | NAD+ + NADPH ⇌ NADH + NADP+ | cytosol | - | g.31207.CDS.3648 or (g.31207.CDS.1320 or g.31207.CDS.1550) or g.31207.CDS.976 | -
NAD(P) transhydrogenase | 2 H+ [extracellular space] + NADH [cytosol] + NADP+ [cytosol] → 2 H+ [cytosol] + NAD+ [cytosol] + NADPH [cytosol] | several | 1.6.1.1 | ((g.31207.CDS.1320 or g.31207.CDS.1550) and g.31207.CDS.976) or g.31207.CDS.3648 | -

Genes: g.31207.CDS.3513, 1217689.3.peg.3532, g.31207.CDS.3639, 1217689.3.peg.1668, g.31207.CDS.1540, g.31207.CDS.96, g.31207.CDS.3064, g.31207.CDS.974, g.31207.CDS.2313, g.31207.CDS.355, g.31207.CDS.2179, 1217689.3.peg.940, g.31207.CDS.802, g.31207.CDS.2422, 1217689.3.peg.1529, g.31207.CDS.3648, g.31207.CDS.1320, g.31207.CDS.1550, g.31207.CDS.976

Subsystem: NAD metabolism